One subsystem of MR1 (Unsaif/metabolic_modelling_advancements), a genome-scale metabolic model of Shewanella oneidensis: 19 reactions and 18 genes.
The model file names no subsystems; reactions are grouped by the subsystem or pathway that their identifiers have in BiGG, VMH, KEGG or MetaCyc, so a group may be only a fragment of its pathway.

- D-Erythrose 4-phosphate + H2O + Phosphoenolpyruvate → 2-Dehydro-3-deoxy-D-arabino-heptonate 7-phosphate + Phosphate in the cytosol. 3-deoxy-D-arabino-heptulosonate 7-phosphate synthetase (EC 2.5.1.54), encoded by NP_716387.1 or NP_716981.1 or NP_718230.1.
- 2-Dehydro-3-deoxy-D-arabino-heptonate 7-phosphate → 3-Dehydroquinate + Phosphate in the cytosol. 3-dehydroquinate synthase (EC 4.2.3.4), encoded by NP_715927.1.
- 3-Dehydroquinate → 3-Dehydroshikimate + H2O in the cytosol. 3-dehydroquinate dehydratase, irreversible (EC 4.2.1.10), encoded by NP_716148.1.
- 3-Dehydroshikimate + H+ + NADPH ⇌ NADP+ + Shikimate in the cytosol. Shikimate dehydrogenase (EC 1.1.1.282), encoded by NP_715682.1.
- ATP + Shikimate → ADP + H+ + Shikimate 5-phosphate in the cytosol. Shikimate kinase (EC 2.7.1.71), encoded by NP_715926.1.
- Phosphoenolpyruvate + Shikimate 5-phosphate ⇌ 5-O-(1-Carboxyvinyl)-3-phosphoshikimate + Phosphate in the cytosol. 3-phosphoshikimate 1-carboxyvinyltransferase (EC 2.5.1.19), encoded by NP_717994.1.
- 5-O-(1-Carboxyvinyl)-3-phosphoshikimate → Chorismate + Phosphate in the cytosol. Chorismate synthase (EC 4.2.3.5), encoded by YP_007001382.1.
- Chorismate + L-Glutamine → Anthranilate + L-Glutamate + H+ + Pyruvate in the cytosol. Anthranilate synthase (EC 4.1.3.27), encoded by NP_718587.1 and NP_718589.1.
- Anthranilate + 5-Phospho-alpha-D-ribose 1-diphosphate → Diphosphate + N-(5-Phospho-D-ribosyl)anthranilate in the cytosol. Anthranilate phosphoribosyltransferase (EC 2.4.2.18), encoded by NP_718589.1.
- N-(5-Phospho-D-ribosyl)anthranilate → 1-(2-Carboxyphenylamino)-1-deoxy-D-ribulose 5-phosphate in the cytosol. Phosphoribosylanthranilate isomerase (irreversible) (EC 5.3.1.24), encoded by NP_718590.2.
- 1-(2-Carboxyphenylamino)-1-deoxy-D-ribulose 5-phosphate + H+ → C'-(3-Indolyl)-glycerol 3-phosphate + CO2 + H2O in the cytosol. Indole-3-glycerol-phosphate synthase (EC 4.1.1.48), encoded by NP_718590.2.
- C'-(3-Indolyl)-glycerol 3-phosphate + L-Serine → Glyceraldehyde 3-phosphate + H2O + L-Tryptophan in the cytosol. Tryptophan synthase (indoleglycerol phosphate) (EC 4.2.1.20), encoded by NP_718591.1 and NP_718592.1.
- C'-(3-Indolyl)-glycerol 3-phosphate → Glyceraldehyde 3-phosphate + Indole in the cytosol. Tryptophan synthase (indoleglycerol phosphate) (EC 4.2.1.20), encoded by NP_718591.1 and NP_718592.1.
- Indole + L-Serine → H2O + L-Tryptophan in the cytosol. Tryptophan synthase (indole) (EC 4.2.1.20), encoded by NP_718591.1 and NP_718592.1.
- 2-Oxoglutarate + L-Phenylalanine ⇌ L-Glutamate + Phenylpyruvate in the cytosol. Phenylalanine transaminase (EC 2.6.1.9), encoded by NP_717878.1 or NP_717940.1.
- 2-Oxoglutarate + L-Tyrosine ⇌ 3-(4-Hydroxyphenyl)pyruvate + L-Glutamate in the cytosol. Tyrosine transaminase (EC 2.6.1.1, 2.6.1.5, 2.6.1.57), encoded by NP_717940.1.
- Chorismate → Prephenate in the cytosol. Chorismate mutase (EC 5.4.99.5), encoded by NP_716982.1 or NP_716987.1.
- NAD+ + Prephenate → 3-(4-Hydroxyphenyl)pyruvate + CO2 + NADH in the cytosol. Prephenate dehydrogenase (EC 1.3.1.12), encoded by NP_716982.1.
- H+ + Prephenate → CO2 + H2O + Phenylpyruvate in the cytosol. Prephenate dehydratase (EC 4.2.1.91), encoded by NP_716987.1.

Genes: NP_718589.1, NP_718587.1, NP_716982.1, NP_716987.1, YP_007001382.1, NP_716387.1, NP_716981.1, NP_718230.1, NP_715927.1, NP_716148.1, NP_718590.2, NP_717878.1, NP_717940.1, NP_717994.1, NP_715682.1, NP_715926.1, NP_718591.1, NP_718592.1

Subsystem: Tyrosine, Tryptophan, and Phenylalanine Metabolism